Ubiquinone and other terpenoid-quinone biosynthesis in Lacticaseibacillus paracasei
Subsystem of Lactobacillus paracasei strain KL1 (Tjmoutinho/Lactobacillus), a genome-scale metabolic model of Lacticaseibacillus paracasei. It holds 7 reactions and 5 genes.
The model file names no subsystems; reactions are grouped by the subsystem or pathway that their identifiers have in BiGG, VMH, KEGG or MetaCyc, so a group may be only a fragment of its pathway.

1. L-Tyrosine:2-oxoglutarate aminotransferase (rxn00527_c), EC 2.6.1.1, 2.6.1.5, 2.6.1.57
   2-Oxoglutarate + L-Tyrosine ⇌ L-Glutamate + p-hydroxyphenylpyruvate  (cytosol)
   Genes: 1597_._28_._peg_._945 or (1597_._28_._peg_._1616 or 1597_._28_._peg_._261) or (1597_._28_._peg_._1007 or 1597_._28_._peg_._997)

2. S-adenosyl-L-methionine:3-(all-trans-octaprenyl)benzene-1,2-diol 2-O-methyltransferase (rxn03395_c), EC 2.1.1.222
   S-Adenosyl-L-methionine + 2-Octaprenyl-6-hydroxyphenol → S-Adenosyl-homocysteine + H+ + 2-Octaprenyl-6-methoxyphenol  (cytosol)

3. all-trans-octaprenyl-diphosphate:4-hydroxybenzoate 3-octaprenyltransferase (rxn03893_c), EC 2.5.1.-, 2.5.1.39
   4-Hydroxybenzoate + Farnesylfarnesylgeraniol → PPi + H+ + 3-Octaprenyl-4-hydroxybenzoate  (cytosol)

4. 3-octaprenyl-4-hydroxybenzoate carboxy-lyase (rxn03393_c), EC 4.1.1.-
   H+ + 3-Octaprenyl-4-hydroxybenzoate → CO2 + 2-Octaprenylphenol  (cytosol)

5. rxn03397_c, EC 2.1.1.201
   S-Adenosyl-L-methionine + 2-Octaprenyl-6-methoxy-1,4-benzoquinone → S-Adenosyl-homocysteine + H+ + 2-Octaprenyl-3-methyl-6-methoxy-1,4-benzoquinone  (cytosol)

6. 2-Octaprenyl-3-methyl-6-methoxy-1,4-benzoquinone ,NADPH2:oxygen oxidoreductase (rxn04139_c), EC 1.14.13.-
   NADPH + O2 + H+ + 2-Octaprenyl-3-methyl-6-methoxy-1,4-benzoquinone → H2O + NADP + 2-Octaprenyl-3-methyl-5-hydroxy-6-methoxy-1,4-benzoquinone  (cytosol)

7. 3-demethylubiquinone-9 3-o-methyltransferase (rxn11946_c), EC 2.1.1.64
   S-Adenosyl-L-methionine + 2-Octaprenyl-3-methyl-5-hydroxy-6-methoxy-1,4-benzoquinone → S-Adenosyl-homocysteine + H+ + Ubiquinone-8  (cytosol)